1208_or_mb1_mdr_rdr_dp_mb2_lib_bz_fix (JorgeAEP/JorgeEspejel_MasterThesis): Alternate Carbon and Nitrogen source, Dipeptide Metabolism
Organism: an organism or community that the file does not name
15 reactions and 2 genes.
The model file names no subsystems; reactions are grouped by the subsystem or pathway that their identifiers have in BiGG, VMH, KEGG or MetaCyc, so a group may be only a fragment of its pathway.

- 5-Amino-2-oxopentanoate <-> 1-Pyrroline-2-carboxylate + H2O + H+ in the cytosol. 1 Pyrroline 2 carboxylate cyclation, spontaneous (no gene).
- L alaninylhistidine + H2O -> L-Alanine + L-Histidine in the cytosol. Aminopeptidase  Ala His, encoded by GJPKOK_02403.
- L alaninylleucine + H2O -> L-Alanine + L-Leucine in the cytosol. Aminopeptidase  Ala Leu, encoded by GJPKOK_02403.
- H2O + Leucylleucine <-> 2 L-Leucine in the cytosol. Hydrolysis of Leucylleucine in the small intestine for cellular uptake (EC 3.4.13), encoded by GJPKOK_02403.
- L alaninylthreonine + H2O -> L-Alanine + L-Threonine in the cytosol. Aminopeptidase  Ala Thr, encoded by GJPKOK_02403.
- L alaninyltryptophan + H2O -> L-Alanine + L-Tryptophan in the cytosol. Aminopeptidase  Ala Trp, encoded by GJPKOK_02403.
- L glycinylglutamine + H2O -> L-Glutamine + Glycine in the cytosol. Aminopeptidase  Gly Gln, encoded by GJPKOK_02403.
- L glycinylglutamate + H2O -> L-Glutamate + Glycine in the cytosol. Aminopeptidase  Gly Glu, encoded by GJPKOK_02403.
- L Glycinylmethionine + H2O -> Glycine + L-Methionine in the cytosol. Aminopeptidase  Gly Met, encoded by GJPKOK_02403.
- L glycinylserine + H2O -> Glycine + L-Serine in the cytosol. Aminopeptidase  Gly Ser, encoded by GJPKOK_02403.
- H2O + L histidinylglycine -> Glycine + L-Histidine in the cytosol. Aminopeptidase  His Gly, encoded by GJPKOK_02403.
- H2O + L histidinylhistidine -> 2 L-Histidine in the cytosol. Aminopeptidase  His His, encoded by GJPKOK_02403.
- Beta Alaninamide + H2O -> Beta-Alanine + Ammonium in the cytosol. Beta Alaninamide amidohydrolase, encoded by GJPKOK_03898.
- Glycylglycine + H2O -> 2 Glycine in the cytosol. Hydrolysis of glycylycine for uptake, encoded by GJPKOK_02403.
- Glycylphenylalanine + H2O -> Glycine + L-Phenylalanine in the cytosol. Hydrolysis of glycylphenylalanine (EC 3.4.11.2), encoded by GJPKOK_02403.

Genes: GJPKOK_02403, GJPKOK_03898